Pathway: Fatty acid metabolism - Clostridium manihotivorum
KEGG pathway cmah01212
Organism: Clostridium manihotivorum (Prokaryotes > Bacteria > Clostridia > Clostridium)
Genes are placed on KEGG's reference pathway by orthology. The organism may not use every step.
Class: Pathway map

Fatty acid biosynthesis, elongation (module M00083, complete in this genome):
(1) Acetyl-[acyl-carrier protein] + Malonyl-[acyl-carrier protein] => Acetoacetyl-[acp]. Acetyl-[acyl-carrier protein] + Malonyl-[acyl-carrier protein] <=> Acetoacetyl-[acp] + CO2 + Acyl-carrier protein (R04355, EC 2.3.1.179). Catalysed by 3-oxoacyl-[acyl-carrier-protein] synthase II: fabF (C1I91_15560), fabF (C1I91_22535).
(2) Acetoacetyl-[acp] => (3R)-3-Hydroxybutanoyl-[acyl-carrier protein]. (3R)-3-Hydroxybutanoyl-[acyl-carrier protein] + NADP+ <=> Acetoacetyl-[acp] + NADPH + H+ (R04533, EC 1.1.1.100). Catalysed by 3-oxoacyl-[acyl-carrier protein] reductase: C1I91_09890, C1I91_22540.
(3) (3R)-3-Hydroxybutanoyl-[acyl-carrier protein] => But-2-enoyl-[acyl-carrier protein]. (3R)-3-Hydroxybutanoyl-[acyl-carrier protein] <=> But-2-enoyl-[acyl-carrier protein] + H2O (R04428, EC 4.2.1.59). Catalysed by 3-hydroxyacyl-[acyl-carrier-protein] dehydratase: fabZ (C1I91_22525).
(4) But-2-enoyl-[acyl-carrier protein] => Butyryl-[acp]. Butyryl-[acp] + NAD+ <=> But-2-enoyl-[acyl-carrier protein] + NADH + H+ (R04429, EC 1.3.1.9). Catalysed by enoyl-[acyl-carrier protein] reductase / trans-2-enoyl-CoA reductase (NAD+): C1I91_27870; enoyl-[acyl-carrier protein] reductase II: C1I91_22550.
(5) Butyryl-[acp] + Malonyl-[acyl-carrier protein] => 3-Oxohexanoyl-[acp]. Butyryl-[acp] + Malonyl-[acyl-carrier protein] <=> 3-Oxohexanoyl-[acp] + CO2 + Acyl-carrier protein (R04952, EC 2.3.1.179). Catalysed by 3-oxoacyl-[acyl-carrier-protein] synthase II: fabF.
(6) 3-Oxohexanoyl-[acp] => (3R)-3-Hydroxyhexanoyl-[acyl-carrier protein]. (3R)-3-Hydroxyhexanoyl-[acyl-carrier protein] + NADP+ <=> 3-Oxohexanoyl-[acp] + NADPH + H+ (R04953, EC 1.1.1.100). Catalysed by 3-oxoacyl-[acyl-carrier protein] reductase: C1I91_09890, C1I91_22540.
(7) (3R)-3-Hydroxyhexanoyl-[acyl-carrier protein] => trans-Hex-2-enoyl-[acp]. (3R)-3-Hydroxyhexanoyl-[acyl-carrier protein] <=> trans-Hex-2-enoyl-[acp] + H2O (R04954, EC 4.2.1.59). Catalysed by 3-hydroxyacyl-[acyl-carrier-protein] dehydratase: fabZ.
(8) trans-Hex-2-enoyl-[acp] => Hexanoyl-[acp]. Hexanoyl-[acp] + NAD+ <=> trans-Hex-2-enoyl-[acp] + NADH + H+ (R04955, EC 1.3.1.9). Catalysed by enoyl-[acyl-carrier protein] reductase / trans-2-enoyl-CoA reductase (NAD+): C1I91_27870; enoyl-[acyl-carrier protein] reductase II: C1I91_22550.
(9) Hexanoyl-[acp] + Malonyl-[acyl-carrier protein] => 3-Oxooctanoyl-[acp]. Hexanoyl-[acp] + Malonyl-[acyl-carrier protein] <=> 3-Oxooctanoyl-[acp] + CO2 + Acyl-carrier protein (R04957, EC 2.3.1.179). Catalysed by 3-oxoacyl-[acyl-carrier-protein] synthase II: fabF.
(10) 3-Oxooctanoyl-[acp] => (3R)-3-Hydroxyoctanoyl-[acyl-carrier protein]. (3R)-3-Hydroxyoctanoyl-[acyl-carrier protein] + NADP+ <=> 3-Oxooctanoyl-[acp] + NADPH + H+ (R04536, EC 1.1.1.100). Catalysed by 3-oxoacyl-[acyl-carrier protein] reductase: C1I91_09890, C1I91_22540.
(11) (3R)-3-Hydroxyoctanoyl-[acyl-carrier protein] => trans-Oct-2-enoyl-[acp]. (3R)-3-Hydroxyoctanoyl-[acyl-carrier protein] <=> trans-Oct-2-enoyl-[acp] + H2O (R04537, EC 4.2.1.59). Catalysed by 3-hydroxyacyl-[acyl-carrier-protein] dehydratase: fabZ.
(12) trans-Oct-2-enoyl-[acp] => Octanoyl-[acp]. Octanoyl-[acp] + NAD+ <=> trans-Oct-2-enoyl-[acp] + NADH + H+ (R04958, EC 1.3.1.9). Catalysed by enoyl-[acyl-carrier protein] reductase / trans-2-enoyl-CoA reductase (NAD+): C1I91_27870; enoyl-[acyl-carrier protein] reductase II: C1I91_22550.
(13) Octanoyl-[acp] + Malonyl-[acyl-carrier protein] => 3-Oxodecanoyl-[acp]. Octanoyl-[acp] + Malonyl-[acyl-carrier protein] <=> 3-Oxodecanoyl-[acp] + CO2 + Acyl-carrier protein (R04960, EC 2.3.1.179). Catalysed by 3-oxoacyl-[acyl-carrier-protein] synthase II: fabF.
(14) 3-Oxodecanoyl-[acp] => (3R)-3-Hydroxydecanoyl-[acyl-carrier protein]. (3R)-3-Hydroxydecanoyl-[acyl-carrier protein] + NADP+ <=> 3-Oxodecanoyl-[acp] + NADPH (R04534, EC 1.1.1.100). Catalysed by 3-oxoacyl-[acyl-carrier protein] reductase: C1I91_09890, C1I91_22540.
(15) (3R)-3-Hydroxydecanoyl-[acyl-carrier protein] => trans-Dec-2-enoyl-[acp]. (3R)-3-Hydroxydecanoyl-[acyl-carrier protein] <=> trans-Dec-2-enoyl-[acp] + H2O (R04535, EC 4.2.1.59). Catalysed by 3-hydroxyacyl-[acyl-carrier-protein] dehydratase: fabZ.
(16) trans-Dec-2-enoyl-[acp] => Decanoyl-[acp]. Decanoyl-[acp] + NAD+ <=> trans-Dec-2-enoyl-[acp] + NADH + H+ (R04961, EC 1.3.1.9). Catalysed by enoyl-[acyl-carrier protein] reductase / trans-2-enoyl-CoA reductase (NAD+): C1I91_27870; enoyl-[acyl-carrier protein] reductase II: C1I91_22550.
(17) Decanoyl-[acp] + Malonyl-[acyl-carrier protein] => 3-Oxododecanoyl-[acp]. Decanoyl-[acp] + Malonyl-[acyl-carrier protein] <=> 3-Oxododecanoyl-[acp] + CO2 + Acyl-carrier protein (R04963, EC 2.3.1.179). Catalysed by 3-oxoacyl-[acyl-carrier-protein] synthase II: fabF.
(18) 3-Oxododecanoyl-[acp] => (3R)-3-Hydroxydodecanoyl-[acyl-carrier protein]. (3R)-3-Hydroxydodecanoyl-[acyl-carrier protein] + NADP+ <=> 3-Oxododecanoyl-[acp] + NADPH + H+ (R04964, EC 1.1.1.100). Catalysed by 3-oxoacyl-[acyl-carrier protein] reductase: C1I91_09890, C1I91_22540.
(19) (3R)-3-Hydroxydodecanoyl-[acyl-carrier protein] => trans-Dodec-2-enoyl-[acp]. (3R)-3-Hydroxydodecanoyl-[acyl-carrier protein] <=> trans-Dodec-2-enoyl-[acp] + H2O (R04965, EC 4.2.1.59). Catalysed by 3-hydroxyacyl-[acyl-carrier-protein] dehydratase: fabZ.
(20) trans-Dodec-2-enoyl-[acp] => Dodecanoyl-[acyl-carrier protein]. Dodecanoyl-[acyl-carrier protein] + NAD+ <=> trans-Dodec-2-enoyl-[acp] + NADH + H+ (R04724, EC 1.3.1.9). Catalysed by enoyl-[acyl-carrier protein] reductase / trans-2-enoyl-CoA reductase (NAD+): C1I91_27870; enoyl-[acyl-carrier protein] reductase II: C1I91_22550.
(21) Dodecanoyl-[acyl-carrier protein] + Malonyl-[acyl-carrier protein] => 3-Oxotetradecanoyl-[acp]. Dodecanoyl-[acyl-carrier protein] + Malonyl-[acyl-carrier protein] <=> 3-Oxotetradecanoyl-[acp] + CO2 + Acyl-carrier protein (R04726, EC 2.3.1.179). Catalysed by 3-oxoacyl-[acyl-carrier-protein] synthase II: fabF.
(22) 3-Oxotetradecanoyl-[acp] => (3R)-3-Hydroxytetradecanoyl-[acyl-carrier protein]. (3R)-3-Hydroxytetradecanoyl-[acyl-carrier protein] + NADP+ <=> 3-Oxotetradecanoyl-[acp] + NADPH + H+ (R04566, EC 1.1.1.100). Catalysed by 3-oxoacyl-[acyl-carrier protein] reductase: C1I91_09890, C1I91_22540.
(23) (3R)-3-Hydroxytetradecanoyl-[acyl-carrier protein] => trans-Tetradec-2-enoyl-[acp]. (3R)-3-Hydroxytetradecanoyl-[acyl-carrier protein] <=> trans-Tetradec-2-enoyl-[acp] + H2O (R04568, EC 4.2.1.59). Catalysed by 3-hydroxyacyl-[acyl-carrier-protein] dehydratase: fabZ.
(24) trans-Tetradec-2-enoyl-[acp] => Tetradecanoyl-[acp]. Tetradecanoyl-[acp] + NAD+ <=> trans-Tetradec-2-enoyl-[acp] + NADH + H+ (R04966, EC 1.3.1.9). Catalysed by enoyl-[acyl-carrier protein] reductase / trans-2-enoyl-CoA reductase (NAD+): C1I91_27870; enoyl-[acyl-carrier protein] reductase II: C1I91_22550.
(25) Tetradecanoyl-[acp] + Malonyl-[acyl-carrier protein] => 3-Oxohexadecanoyl-[acp]. Tetradecanoyl-[acp] + Malonyl-[acyl-carrier protein] <=> 3-Oxohexadecanoyl-[acp] + CO2 + Acyl-carrier protein (R04968, EC 2.3.1.179). Catalysed by 3-oxoacyl-[acyl-carrier-protein] synthase II: fabF.
(26) 3-Oxohexadecanoyl-[acp] => (3R)-3-Hydroxypalmitoyl-[acyl-carrier protein]. (3R)-3-Hydroxypalmitoyl-[acyl-carrier protein] + NADP+ <=> 3-Oxohexadecanoyl-[acp] + NADPH + H+ (R04543, EC 1.1.1.100). Catalysed by 3-oxoacyl-[acyl-carrier protein] reductase: C1I91_09890, C1I91_22540.
(27) (3R)-3-Hydroxypalmitoyl-[acyl-carrier protein] => trans-Hexadec-2-enoyl-[acp]. (3R)-3-Hydroxypalmitoyl-[acyl-carrier protein] <=> trans-Hexadec-2-enoyl-[acp] + H2O (R04544, EC 4.2.1.59). Catalysed by 3-hydroxyacyl-[acyl-carrier-protein] dehydratase: fabZ.
(28) trans-Hexadec-2-enoyl-[acp] => Hexadecanoyl-[acp]. Hexadecanoyl-[acp] + NAD+ <=> trans-Hexadec-2-enoyl-[acp] + NADH + H+ (R04969, EC 1.3.1.9). Catalysed by enoyl-[acyl-carrier protein] reductase / trans-2-enoyl-CoA reductase (NAD+): C1I91_27870; enoyl-[acyl-carrier protein] reductase II: C1I91_22550.

Fatty acid biosynthesis, initiation (module M00082, complete in this genome):
(1) Acetyl-CoA => Malonyl-CoA. ATP + Acetyl-CoA + HCO3- <=> ADP + Orthophosphate + Malonyl-CoA (R00742, EC 6.4.1.2). Catalysed by acetyl-CoA carboxylase, biotin carboxylase subunit: accC (C1I91_22520); acetyl-CoA carboxylase carboxyl transferase subunit alpha: C1I91_22510; acetyl-CoA carboxylase carboxyl transferase subunit beta: C1I91_22515; acetyl-CoA carboxylase biotin carboxyl carrier protein: accB (C1I91_22530).
(2) Malonyl-CoA => Malonyl-[acyl-carrier protein]. Malonyl-CoA + Acyl-carrier protein <=> CoA + Malonyl-[acyl-carrier protein] (R01626, EC 2.3.1.39). Catalysed by [acyl-carrier-protein] S-malonyltransferase: fabD (C1I91_22545).
(3) From the substrate of step 1: Acetyl-CoA => Acetyl-[acyl-carrier protein]. Reaction R01624. No gene is listed for this step.
(4) Acetyl-[acyl-carrier protein] + Malonyl-[acyl-carrier protein] => Acetoacetyl-[acp]. Reaction R04355 (fabF), as in step 1 of module M00083.
* Alternative to steps 3-4: Acetyl-CoA + Malonyl-[acyl-carrier protein] => Acetoacetyl-[acp]. Acetyl-CoA + Malonyl-[acyl-carrier protein] <=> Acetoacetyl-[acp] + CoA + CO2 (R10707, EC 2.3.1.180). Catalysed by 3-oxoacyl-[acyl-carrier-protein] synthase III: C1I91_22560, C1I91_27410.

Further reactions:
* Hexanoyl-CoA => trans-Hex-2-enoyl-CoA. Hexanoyl-CoA + FAD <=> trans-Hex-2-enoyl-CoA + FADH2 (R04751, EC 1.3.8.1). Catalysed by butyryl-CoA dehydrogenase: C1I91_05410.
* 3-Oxohexanoyl-CoA <=> Butanoyl-CoA + Acetyl-CoA. Acetyl-CoA + Butanoyl-CoA <=> CoA + 3-Oxohexanoyl-CoA (R01177, EC 2.3.1.9). Catalysed by acetyl-CoA C-acetyltransferase: C1I91_05015, C1I91_07120.
* Butanoyl-CoA <=> Crotonoyl-CoA. Butanoyl-CoA + FAD <=> FADH2 + Crotonoyl-CoA (R01175, EC 1.3.8.1). Catalysed by butyryl-CoA dehydrogenase: C1I91_05410.
* Acetoacetyl-CoA <=> Acetyl-CoA. 2 Acetyl-CoA <=> CoA + Acetoacetyl-CoA (R00238, EC 2.3.1.9). Catalysed by acetyl-CoA C-acetyltransferase: C1I91_05015, C1I91_07120.
* Hexadecanoyl-[acp] => 3-Oxostearoyl-[acp]. Hexadecanoyl-[acp] + Malonyl-[acyl-carrier protein] <=> 3-Oxostearoyl-[acp] + Acyl-carrier protein + CO2 (R07762, EC 2.3.1.179). Catalysed by 3-oxoacyl-[acyl-carrier-protein] synthase II: fabF.
* 3-Oxostearoyl-[acp] => (3R)-3-Hydroxyoctadecanoyl-[acyl-carrier protein]. 3-Oxostearoyl-[acp] + NADPH + H+ <=> (3R)-3-Hydroxyoctadecanoyl-[acyl-carrier protein] + NADP+ (R07763, EC 1.1.1.100). Catalysed by 3-oxoacyl-[acyl-carrier protein] reductase: C1I91_09890, C1I91_22540.
* (3R)-3-Hydroxyoctadecanoyl-[acyl-carrier protein] => (2E)-Octadecenoyl-[acp]. (3R)-3-Hydroxyoctadecanoyl-[acyl-carrier protein] <=> (2E)-Octadecenoyl-[acp] + H2O (R07764, EC 2.3.1.-, 4.2.1.-). Catalysed by 3-hydroxyacyl-[acyl-carrier-protein] dehydratase: fabZ.
* (2E)-Octadecenoyl-[acp] => Octadecanoyl-[acyl-carrier protein]. (2E)-Octadecenoyl-[acp] + NADH + H+ <=> Octadecanoyl-[acyl-carrier protein] + NAD+ (R07765, EC 1.3.1.9). Catalysed by enoyl-[acyl-carrier protein] reductase II: C1I91_22550.

Modules complete in this genome:
* Fatty acid biosynthesis, initiation (M00082)
* Fatty acid biosynthesis, elongation (M00083)

Related pathways:
* Citrate cycle (TCA cycle)
